One subsystem of Methylobacterium_sp__Leaf92_SEED_model (roschlec/phdproject), a genome-scale metabolic model of Methylobacterium sp. Leaf92: 10 reactions and 7 genes.
The model file names no subsystems; reactions are grouped by the subsystem or pathway that their identifiers have in BiGG, VMH, KEGG or MetaCyc, so a group may be only a fragment of its pathway.

1. acetyl CoA 3 methyl 2 oxobutanoate C acetyltransferase thioester hydrolysing carboxymethyl forming, EC 2.3.3.13, 4.1.3.12
   H2O + Acetyl-CoA + 3-Methyl-2-oxobutanoate → CoA + H+ + 2-Isopropylmalate  (cytosol_0)
   Genes: fig|1736248.4.peg.1211

2. 2-Isopropylmalate hydro-lyase, EC 4.2.1.33
   2-Isopropylmalate ⇌ H2O + 2-Isopropylmaleate  (cytosol_0)
   Genes: fig|1736248.4.peg.2547 or fig|1736248.4.peg.2686 or (fig|1736248.4.peg.2686 and fig|1736248.4.peg.2547)

3. 3-Isopropylmalate hydro-lyase, EC 4.2.1.33
   3-Isopropylmalate ⇌ H2O + 2-Isopropylmaleate  (cytosol_0)
   Genes: fig|1736248.4.peg.2547 or fig|1736248.4.peg.2686 or (fig|1736248.4.peg.2547 and fig|1736248.4.peg.2686)

4. (S)-2-Aceto-2-hydroxybutanoate:NADP+ oxidoreductase (isomerizing), EC 1.1.1.86, 5.4.99.3
   2-Aceto-2-hydroxybutanoate ⇌ (R)-3-Hydroxy-3-methyl-2-oxopentanoate  (cytosol_0)
   Genes: fig|1736248.4.peg.2535 or fig|1736248.4.peg.2535

5. 2 3 Dihydroxy 3 methylpentanoate NADP oxidoreductase isomerizing, EC 1.1.1.86
   NADP + 2,3-Dihydroxy-3-methylvalerate ⇌ NADPH + H+ + (R)-3-Hydroxy-3-methyl-2-oxopentanoate  (cytosol_0)
   Genes: fig|1736248.4.peg.2535 or fig|1736248.4.peg.2535

6. 3-Isopropylmalate:NAD+ oxidoreductase, EC 1.1.1.85
   NAD + 3-Isopropylmalate ⇌ NADH + H+ + 2-isopropyl-3-oxosuccinate  (cytosol_0)
   Genes: fig|1736248.4.peg.1052 or fig|1736248.4.peg.1052

7. 2-Oxo-4-methyl-3-carboxypentanoate decarboxylation
   H+ + 2-isopropyl-3-oxosuccinate → CO2 + 4MOP  (cytosol_0)
   Genes: fig|1736248.4.peg.1052

8. 2 3 Dihydroxy 3 methylpentanoate hydro lyase, EC 4.2.1.9
   2,3-Dihydroxy-3-methylvalerate → H2O + 3MOP  (cytosol_0)
   Genes: fig|1736248.4.peg.1212 or fig|1736248.4.peg.3272

9. 2R 3S 3 methylmalate NAD oxidoreductase, EC 1.1.1.85
   NADH + CO2 + 2-Oxobutyrate ⇌ NAD + D-erythro-3-Methylmalate  (cytosol_0)
   Genes: fig|1736248.4.peg.1052

10. 2 3 Dihydroxy 3 methylbutanoate NADP oxidoreductase isomerizing, EC 1.1.1.86
   NADP + 2,3-Dihydroxy-isovalerate ⇌ NADPH + H+ + 2-Oxo-3-hydroxyisovalerate  (cytosol_0)
   Genes: fig|1736248.4.peg.2535 or fig|1736248.4.peg.2535

Genes: fig|1736248.4.peg.1211, fig|1736248.4.peg.2535, fig|1736248.4.peg.2547, fig|1736248.4.peg.2686, fig|1736248.4.peg.1052, fig|1736248.4.peg.1212, fig|1736248.4.peg.3272

Subsystem: Valine, leucine and isoleucine biosynthesis